Chloroalkane and chloroalkene degradation in an organism or community that the file does not name
Subsystem of Shewanella_SEED_model (Waschina/gapseqEval), a genome-scale metabolic model of an organism or community that the file does not name. It holds 3 reactions and 7 genes.
The model file names no subsystems; reactions are grouped by the subsystem or pathway that their identifiers have in BiGG, VMH, KEGG or MetaCyc, so a group may be only a fragment of its pathway.

1. trans-3-Chloro-2-propene-1-ol:NAD+ oxidoreductase (rxn14054_c0), EC 1.1.1.1
   NAD + trans-3-Chloro-2-propene-1-ol <=> NADH + H+ + 3-Chloroallyl aldehyde  (cytosol_0)
   Genes: 6666666.524381.peg.1451 or 6666666.524381.peg.4809 or 6666666.524381.peg.2410 or 6666666.524381.peg.2083

2. cis-3-Chloro-2-propene-1-ol:NAD+ oxidoreductase (rxn14089_c0), EC 1.1.1.1
   NAD + cis-3-Chloro-2-propene-1-ol <=> NADH + H+ + cis-3-Chloroallyl aldehyde  (cytosol_0)
   Genes: 6666666.524381.peg.2410 or 6666666.524381.peg.2083 or 6666666.524381.peg.4809 or 6666666.524381.peg.1451

3. dichloromethane chloride lyase adding H2O chloride hydrolysing formaldehyde forming (rxn00428_c0), EC 4.5.1.3
   H2O + Dichloromethane <=> Formaldehyde + 2 H+ + 2 Cl-  (cytosol_0)
   Genes: 6666666.524381.peg.4211 or 6666666.524381.peg.3691 or 6666666.524381.peg.1296

Genes: 6666666.524381.peg.1451, 6666666.524381.peg.4809, 6666666.524381.peg.2410, 6666666.524381.peg.2083, 6666666.524381.peg.4211, 6666666.524381.peg.3691, 6666666.524381.peg.1296